Cardiolipin Biosynthesis CL(22:6(4Z,7Z,10Z,13Z,16Z,19Z)/20:3(8Z,11Z,14Z)/18:2(9Z,12Z)/18:2(9Z,12Z)) (SMP0080414, PW081430)

Organism: Bos taurus
Category: Metabolic

Description:
Cardiolipin (CL) is an important component of the inner mitochondrial membrane where it constitutes about 20% of the total lipid composition. It is essential for the optimal function of numerous enzymes that are involved in mitochondrial energy metabolism. (Wikipedia) Cardiolipin biosynthesis occurs mainly in the mitochondria, but there also exists an alternative synthesis route for CDP-diacylglycerol that takes place in the endoplasmic reticulum. This second route may supplement this pathway. All membrane-localized enzymes are coloured dark green in the image. First, dihydroxyacetone phosphate (or glycerone phosphate) from glycolysis is used by the cytosolic enzyme glycerol-3-phosphate dehydrogenase [NAD(+)] to synthesize sn-glycerol 3-phosphate. Second, the mitochondrial outer membrane enzyme glycerol-3-phosphate acyltransferase esterifies an acyl-group to the sn-1 position of sn-glycerol 3-phosphate to form 1-acyl-sn-glycerol 3-phosphate (lysophosphatidic acid or LPA). Third, the enzyme 1-acyl-sn-glycerol-3-phosphate acyltransferase converts LPA into phosphatidic acid (PA or 1,2-diacyl-sn-glycerol 3-phosphate) by esterifying an acyl-group to the sn-2 position of the glycerol backbone. PA is then transferred to the inner mitochondrial membrane to continue cardiolipin synthesis. Fourth, magnesium-dependent phosphatidate cytidylyltransferase catalyzes the conversion of PA into CDP-diacylglycerol. Fifth, CDP-diacylglycerol--glycerol-3-phosphate 3-phosphatidyltransferase synthesizes phosphatidylglycerophosphate (PGP). Sixth, phosphatidylglycerophosphatase and protein-tyrosine phosphatase dephosphorylates PGP to form phosphatidylglycerol (PG). Last, cardiolipin synthase catalyzes the synthesis of cardiolipin by transferring a phosphatidyl group from a second CDP-diacylglycerol to PG. It requires a divalent metal cation cofactor.

Reactions:
1. NADH + Dihydroxyacetone phosphate + Hydrogen Ion => NAD + Glycerol 3-phosphate; catalyst: Glycerol-3-phosphate dehydrogenase [NAD(+)], cytoplasmic (GPD1)
2. Docosahexaenoyl-CoA + Glycerol 3-phosphate => Coenzyme A + LPA(22:6(4Z,7Z,10Z,13Z,16Z,19Z)/0:0); catalyst: Dihydroxyacetone phosphate acyltransferase (GNPAT)
3. Dihomo-gamma-Linolenoyl-CoA + LPA(22:6(4Z,7Z,10Z,13Z,16Z,19Z)/0:0) => Coenzyme A + PA(22:6(4Z,7Z,10Z,13Z,16Z,19Z)/20:3(8Z,11Z,14Z)); catalyst: 1-acyl-sn-glycerol-3-phosphate acyltransferase delta (AGPAT4)
4. Transport: PA(22:6(4Z,7Z,10Z,13Z,16Z,19Z)/20:3(8Z,11Z,14Z)) [Mitochondrial Outer Membrane] => PA(22:6(4Z,7Z,10Z,13Z,16Z,19Z)/20:3(8Z,11Z,14Z)) [Mitochondrial Inner Membrane]
5. Cytidine triphosphate + PA(22:6(4Z,7Z,10Z,13Z,16Z,19Z)/20:3(8Z,11Z,14Z)) => CDP-DG(22:6(4Z,7Z,10Z,13Z,16Z,19Z)/20:3(8Z,11Z,14Z)) + Pyrophosphate; catalyst: Phosphatidate cytidylyltransferase 2 (CDS2); EC 2.7.7.41
6. CDP-DG(22:6(4Z,7Z,10Z,13Z,16Z,19Z)/20:3(8Z,11Z,14Z)) + Glycerol 3-phosphate => PGP(22:6(4Z,7Z,10Z,13Z,16Z,19Z)/20:3(8Z,11Z,14Z)) + Cytidine monophosphate; catalyst: CDP-diacylglycerol--glycerol-3-phosphate 3-phosphatidyltransferase, mitochondrial (PGS1); EC 2.7.8.5
7. PGP(22:6(4Z,7Z,10Z,13Z,16Z,19Z)/20:3(8Z,11Z,14Z)) + Water => PG(22:6(4Z,7Z,10Z,13Z,16Z,19Z)/20:3(8Z,11Z,14Z)) + Phosphate; catalyst: Protein tyrosine phosphatase, mitochondrial 1 (PTPMT1)
8. PG(22:6(4Z,7Z,10Z,13Z,16Z,19Z)/20:3(8Z,11Z,14Z)) + CDP-DG(18:2(9Z,12Z)/18:2(9Z,12Z)) => Cytidine monophosphate + CL(22:6(4Z,7Z,10Z,13Z,16Z,19Z)/20:3(8Z,11Z,14Z)/18:2(9Z,12Z)/18:2(9Z,12Z)); catalyst: CRLS1 protein (CRLS1)

Linked pathways:
Glycolysis via Dihydroxyacetone phosphate

Proteins:
Glycerol-3-phosphate dehydrogenase [NAD(+)], cytoplasmic (GPD1, Q5EA88); Phosphatidate cytidylyltransferase 2 (CDS2, A0JNC1); Dihydroxyacetone phosphate acyltransferase (GNPAT, A4IF87); CDP-diacylglycerol--glycerol-3-phosphate 3-phosphatidyltransferase, mitochondrial (PGS1, Q2KJ28); CRLS1 protein (CRLS1, A5PJS7); Protein tyrosine phosphatase, mitochondrial 1 (PTPMT1, Q2NKZ7); 1-acyl-sn-glycerol-3-phosphate acyltransferase delta (AGPAT4, Q5E9R2)

Metabolites:
CDP-DG(18:2(9Z,12Z)/18:2(9Z,12Z)); CDP-DG(22:6(4Z,7Z,10Z,13Z,16Z,19Z)/20:3(8Z,11Z,14Z)); CL(22:6(4Z,7Z,10Z,13Z,16Z,19Z)/20:3(8Z,11Z,14Z)/18:2(9Z,12Z)/18:2(9Z,12Z)); Coenzyme A; Cytidine monophosphate; Cytidine triphosphate; Dihomo-gamma-Linolenoyl-CoA; Dihydroxyacetone phosphate; Docosahexaenoyl-CoA; Glycerol 3-phosphate; Hydrogen Ion; LPA(22:6(4Z,7Z,10Z,13Z,16Z,19Z)/0:0); NAD; NADH; PA(22:6(4Z,7Z,10Z,13Z,16Z,19Z)/20:3(8Z,11Z,14Z)); PG(22:6(4Z,7Z,10Z,13Z,16Z,19Z)/20:3(8Z,11Z,14Z)); PGP(22:6(4Z,7Z,10Z,13Z,16Z,19Z)/20:3(8Z,11Z,14Z)); Phosphate; Pyrophosphate; Water